Cardiolipin Biosynthesis CL(a-13:0/i-15:0/21:0/22:0) (SMP0396096, PW406513)

Organism: Homo sapiens
Category: Metabolite Pathway / Metabolic

Summary:
Cardiolipin (CL) is an important component of the inner mitochondrial membrane where it constitutes about 20% of the total lipid composition. It is essential for the optimal function of numerous enzymes that are involved in mitochondrial energy metabolism (Wikipedia). Cardiolipin biosynthesis occurs mainly in the mitochondria, but there also exists an alternative synthesis route for CDP-diacylglycerol that takes place in the endoplasmic reticulum. This second route may supplement this pathway. All membrane-localized enzymes are coloured dark green in the image. First, dihydroxyacetone phosphate (or glycerone phosphate) from glycolysis is used by the cytosolic enzyme glycerol-3-phosphate dehydrogenase [NAD(+)] to synthesize sn-glycerol 3-phosphate. Second, the mitochondrial outer membrane enzyme glycerol-3-phosphate acyltransferase esterifies an acyl-group to the sn-1 position of sn-glycerol 3-phosphate to form 1-acyl-sn-glycerol 3-phosphate (lysophosphatidic acid or LPA). Third, the enzyme 1-acyl-sn-glycerol-3-phosphate acyltransferase converts LPA into phosphatidic acid (PA or 1,2-diacyl-sn-glycerol 3-phosphate) by esterifying an acyl-group to the sn-2 position of the glycerol backbone. PA is then transferred to the inner mitochondrial membrane to continue cardiolipin synthesis. Fourth, magnesium-dependent phosphatidate cytidylyltransferase catalyzes the conversion of PA into CDP-diacylglycerol. Fifth, CDP-diacylglycerol--glycerol-3-phosphate 3-phosphatidyltransferase synthesizes phosphatidylglycerophosphate (PGP). Sixth, phosphatidylglycerophosphatase and protein-tyrosine phosphatase dephosphorylates PGP to form phosphatidylglycerol (PG). Last, cardiolipin synthase catalyzes the synthesis of cardiolipin by transferring a phosphatidyl group from a second CDP-diacylglycerol to PG. It requires a divalent metal cation cofactor.

Proteins:
Glycerol-3-phosphate dehydrogenase [NAD(+)], cytoplasmic (GPD1, P21695); 1-Acyl-sn-glycerol-3-phosphate acyltransferase epsilon (AGPAT5, Q9NUQ2); Phosphatidate cytidylyltransferase 2 (CDS2, O95674); CDP-diacylglycerol--glycerol-3-phosphate 3-phosphatidyltransferase, mitochondrial (PGS1, Q32NB8); Phosphatidylglycerophosphatase and protein-tyrosine phosphatase 1 (PTPMT1, Q8WUK0); Cardiolipin synthase (CRLS1, Q9UJA2); Glycerol-3-phosphate acyltransferase

Genes in the diagram:
GPAM

Metabolites:
Anteisotridecanoyl-CoA; CDP-DG(a-13:0/i-15:0); Coenzyme A; Cytidine monophosphate; Cytidine triphosphate; Dihydroxyacetone phosphate; Glycerol 3-phosphate; Hydrogen Ion; Isopentadecanoyl-CoA; LysoPA(a-13:0/0:0); NAD; NADH; PA(a-13:0/i-15:0); PG(16:0/16:0); PGP(a-13:0/i-15:0); Phosphate; Pyrophosphate; Water

Reactions among these elements:
1. Dihydroxyacetone phosphate + NADH => Glycerol 3-phosphate + NAD; catalyst: Glycerol-3-phosphate dehydrogenase [NAD(+)], cytoplasmic (GPD1)
2. Anteisotridecanoyl-CoA + Glycerol 3-phosphate => Coenzyme A + LysoPA(a-13:0/0:0); catalyst: Glycerol-3-phosphate acyltransferase (GPAM)
3. LysoPA(a-13:0/0:0) + Isopentadecanoyl-CoA => PA(a-13:0/i-15:0) + Coenzyme A; catalyst: 1-Acyl-sn-glycerol-3-phosphate acyltransferase epsilon (AGPAT5)
4. Cytidine triphosphate + PA(a-13:0/i-15:0) => Pyrophosphate + CDP-DG(a-13:0/i-15:0); catalyst: Phosphatidate cytidylyltransferase 2 (CDS2)
5. CDP-DG(a-13:0/i-15:0) + Glycerol 3-phosphate => PGP(a-13:0/i-15:0) + Cytidine monophosphate; catalyst: CDP-diacylglycerol--glycerol-3-phosphate 3-phosphatidyltransferase, mitochondrial (PGS1)

References:
PMID 16678169, PMID 21173190, PMID 22409430, PMID 16460752, PMID 24549054, PMID 7772607, PMID 14702039, PMID 17974005